Cardiolipin Biosynthesis CL(10:0/13:0/a-13:0/22:0) (SMP0177178, PW178870)

Organism: Homo sapiens
Category: Metabolic

Summary
Cardiolipin (CL) is an important component of the inner mitochondrial membrane where it constitutes about 20% of the total lipid composition. It is essential for the optimal function of numerous enzymes that are involved in mitochondrial energy metabolism (Wikipedia). Cardiolipin biosynthesis occurs mainly in the mitochondria, but there also exists an alternative synthesis route for CDP-diacylglycerol that takes place in the endoplasmic reticulum. This second route may supplement this pathway. All membrane-localized enzymes are coloured dark green in the image. First, dihydroxyacetone phosphate (or glycerone phosphate) from glycolysis is used by the cytosolic enzyme glycerol-3-phosphate dehydrogenase [NAD(+)] to synthesize sn-glycerol 3-phosphate. Second, the mitochondrial outer membrane enzyme glycerol-3-phosphate acyltransferase esterifies an acyl-group to the sn-1 position of sn-glycerol 3-phosphate to form 1-acyl-sn-glycerol 3-phosphate (lysophosphatidic acid or LPA). Third, the enzyme 1-acyl-sn-glycerol-3-phosphate acyltransferase converts LPA into phosphatidic acid (PA or 1,2-diacyl-sn-glycerol 3-phosphate) by esterifying an acyl-group to the sn-2 position of the glycerol backbone. PA is then transferred to the inner mitochondrial membrane to continue cardiolipin synthesis. Fourth, magnesium-dependent phosphatidate cytidylyltransferase catalyzes the conversion of PA into CDP-diacylglycerol. Fifth, CDP-diacylglycerol--glycerol-3-phosphate 3-phosphatidyltransferase synthesizes phosphatidylglycerophosphate (PGP). Sixth, phosphatidylglycerophosphatase and protein-tyrosine phosphatase dephosphorylates PGP to form phosphatidylglycerol (PG). Last, cardiolipin synthase catalyzes the synthesis of cardiolipin by transferring a phosphatidyl group from a second CDP-diacylglycerol to PG. It requires a divalent metal cation cofactor.

Proteins
Glycerol-3-phosphate dehydrogenase [NAD(+)], cytoplasmic (GPD1, P21695); 1-Acyl-sn-glycerol-3-phosphate acyltransferase epsilon (AGPAT5, Q9NUQ2); Phosphatidate cytidylyltransferase 2 (CDS2, O95674); CDP-diacylglycerol--glycerol-3-phosphate 3-phosphatidyltransferase, mitochondrial (PGS1, Q32NB8); Phosphatidylglycerophosphatase and protein-tyrosine phosphatase 1 (PTPMT1, Q8WUK0); Cardiolipin synthase (CRLS1, Q9UJA2); Glycerol-3-phosphate acyltransferase

Genes in the diagram
GPAM

Metabolites
Coenzyme A; Cytidine monophosphate; Cytidine triphosphate; Decanoyl-CoA; Dihydroxyacetone phosphate; Glycerol 3-phosphate; Hydrogen Ion; LysoPA(10:0/0:0); NAD; NADH; PA(10:0/13:0); PG(16:0/16:0); Phosphate; Pyrophosphate; Tridecanoyl-CoA; Water

Reactions among these elements
1. Dihydroxyacetone phosphate + NADH => Glycerol 3-phosphate + NAD; catalyst: Glycerol-3-phosphate dehydrogenase [NAD(+)], cytoplasmic (GPD1)
2. Decanoyl-CoA + Glycerol 3-phosphate => Coenzyme A + LysoPA(10:0/0:0); catalyst: Glycerol-3-phosphate acyltransferase (GPAM), glycerol-3-phosphate acyltransferase
3. LysoPA(10:0/0:0) + Tridecanoyl-CoA => Coenzyme A + PA(10:0/13:0); catalyst: 1-Acyl-sn-glycerol-3-phosphate acyltransferase epsilon

References
PMID 16678169, PMID 21173190, PMID 22409430, PMID 16460752, PMID 24549054, PMID 7772607, PMID 14702039, PMID 17974005